NceranaeBRL01 (maureencarey/paradigm): genome-scale metabolic model of an organism or community that the file does not name
File gf_NceranaeBRL01.xml in the GitHub repository maureencarey/paradigm.

The model has 757 reactions, 763 metabolites and 162 genes. Metabolites by compartment: cytosol 617, extracellular space 133, periplasm 8, mitochondrion 1, compartment x 1, chloroplast 1, compartment f 1, extracellular 1.
The model file names no subsystems; reactions are grouped by the subsystem or pathway that their identifiers have in BiGG, VMH, KEGG or MetaCyc, so a group may be only a fragment of its pathway.

Subsystems (reactions, genes):
- Exchange and demand reactions: 134, 0
- Transport: 101, 17
- Reactions with no subsystem: 71, 19
- Transport, extracellular: 51, 6
- Nucleotide Salvage Pathway: 44, 17
- Glycerophospholipid metabolism: 29, 9
- Cofactor and Prosthetic Group Biosynthesis: 24, 18
- tRNA charging: 19, 20
- Membrane Lipid Metabolism: 17, 1
- Alternate Carbon Metabolism: 16, 13
- Glycolysis / Gluconeogenesis: 12, 12
- Tyrosine, Tryptophan, and Phenylalanine Metabolism: 12, 0
- Glycerolipid metabolism: 11, 4
- Phospholipid Biosynthesis: 9, 7
- Pentose phosphate pathway: 8, 6
- Fatty acid activation: 8, 1
- Cell Envelope Biosynthesis: 7, 5
- Glutamate metabolism: 7, 3
- Nucleotide Metabolism: 7, 4
- Transport, Inner Membrane: 7, 1
- Cysteine Metabolism: 7, 6
- Oxidative Phosphorylation: 6, 7
- Sterol Biosynthesis: 6, 3
- Valine, leucine and isoleucine degradation: 5, 2
- Sterol Metabolism: 5, 1
- Arginine and proline metabolism: 5, 2
- Phosphoglycerolipid metabolism: 5, 0
- Fatty acid synthesis: 5, 0
- Folate Metabolism: 5, 0
- Methylglyoxal Metabolism: 4, 3
- Methionine Metabolism: 4, 2
- Glutathione metabolism: 4, 1
- Fatty Acid Metabolism: 4, 1
- Amino Acid Metabolism: 4, 0
- Aromatic Compound degradation: 3, 2
- Lipids: 3, 2
- Pyruvate metabolism: 3, 2
- Alanine and Aspartate Metabolism: 3, 2
- Purine and Pyrimidine Biosynthesis: 3, 5
- Nucleotides: 3, 3
- Fructose and mannose metabolism: 3, 2
- Valine, leucine, and isoleucine metabolism: 3, 0
- Biomass and maintenance functions: 2, 5
- Aminosugars metabolism: 2, 2
- Arabinose Metabolism: 2, 1
- Lipid & Cell Wall Metabolism: 2, 1
- Glycine and Serine Metabolism: 2, 1
- Cholesterol metabolism: 2, 2
- Lipopolysaccharide Biosynthesis / Recycling: 2, 1
- Anaplerotic Reactions: 2, 1
- Central Metabolism: 2, 1
- Starch and sucrose metabolism: 2, 0
- Sulfur metabolism: 2, 0
- Transport, Peroxisomal: 1, 1
- Teichoic acid biosynthesis: 1, 1
- Gluconeogenesis: 1, 1
- ATP-driven transport: 1, 1
- Transport, chloroplast: 1, 1
- Drug metabolism - other enzymes: 1, 1
- Nitrogen metabolism: 1, 1
- Benzoate degradation: 1, 1
- ROS Detoxification: 1, 1
- Cofactor and Prosthetic Group Metabolism: 1, 1
- Pentose and glucuronate interconversions: 1, 1
- Riboflavin metabolism: 1, 1
- Fatty acid biosynthesis: 1, 1
- Transport, Mitochondrial: 1, 1
- Xylose Metabolism: 1, 1
- Pyrimidine metabolism: 1, 1
- Amino sugar and nucleotide sugar metabolism: 1, 1
- Carbohydrates and related molecules: 1, 1
- Phosphate and sulfur: 1, 1
- Inorganic Ion Transport and Metabolism: 1, 1
- Complex Alcohol Metabolism: 1, 1
- Other Amino Acid Metabolism: 1, 1
- Purine metabolism: 1, 1
- Phospholipid Metabolism: 1, 1
- Sphingolipid metabolism: 1, 2
- Quinone Biosynthesis: 1, 2
- Nitrite metabolism: 1, 1
- Cell wall: 1, 1
- Fatty Acid Degradation: 1, 1
- Translation: 1, 1
- Transport, flagella: 1, 1
- N-Glycan biosynthesis: 1, 1
- Alternate Carbon, Butanediol Metabolism: 1, 3
- Pyruvate metabolism;Glyoxylate metabolism: 1, 0
- Glycolysis/Gluconeogensis/Butanoate metabolism: 1, 0
- Energy Metabolism: 1, 0
- Selenoamino acid metabolism: 1, 0
- Amino acids and related molecules: 1, 0
- Intracellular demand: 1, 0
- Butanoate metabolism: 1, 0
- Wood Ljungadhl Pathway: 1, 0
- Photorespiration/Glyoxylate Degredation: 1, 0
- TCA cycle: 1, 0
- Methionine and cysteine metabolism: 1, 0
- Vitamins & Cofactor Biosynthesis: 1, 0
- Amino acid metabolism: Valine, Leucine and Isoleucine biosynthesis: 1, 0
- Calvin cycle/Pentose phosphate pathway: 1, 0
- Pyruvate Met: 1, 0

Biomass reaction generic_biomass: 0.1364 L-Alanine + 0.1349 L-Arginine + 0.6245 L-Asparagine + 0.2994 L-Aspartate + 60.01 ATP + 0.0674 L-Cysteine + 0.1353 L-Glutamine + 0.3505 L-Glutamate + 0.1827 Glycine + 0.1063 L-Histidine + 0.3566 L-Isoleucine + 0.3405 L-Leucine + 0.5124 L-Lysine + 0.1019 L-Methionine + 0.1823 L-Phenylalanine + 0.1085 L-Proline + 0.3055 L-Serine + 0.2045 L-Threonine + 0.02095 L-Tryptophan + 0.1379 L-Tyrosine + 0.203 L-Valine => 59.81 ADP + biomass + 59.81 H+ + 59.806 Phosphate

Biomass reaction protein aggregate reaction for biomass: 0.1364 L-Alanyl-tRNA(Ala) + 0.1349 L-Arginyl-tRNA(Arg) + 0.6245 L-Asparaginyl-tRNA(Asn) + 0.2994 asptrna + 0.0674 L-Cysteinyl-tRNA(Cys) + 0.1 N Formylmethionyl tRNA + 0.1353 L-Glutaminyl-tRNA(Gln) + 0.3505 L-Glutamyl-tRNA(Glu) + 0.1827 Glycyl-tRNA(Gly) + 0.1063 L-Histidyl-tRNA(His) + 0.3566 L-Isoleucyl-tRNA(Ile) + 0.3405 L-Leucyl-tRNA(Leu) + 0.5124 L-Lysine-tRNA (Lys) + 0.1019 L-Methionyl-tRNA (Met) + 0.1823 L-Phenylalanyl-tRNA(Phe) + 0.1085 L-Prolyl-tRNA(Pro) + 0.3055 L-Seryl-tRNA(Ser) + 0.2045 L-Threonyl-tRNA(Thr) + 0.02095 L-Tryptophanyl-tRNA(Trp) + 0.1379 L-Tyrosyl-tRNA(Tyr) + 0.203 L-Valyl-tRNA(Val) => protein